biotin biosynthesis I in Pseudocoprococcus catus
Subsystem of Coprococcus_catus_GD7_fna_assembly_RAST_fbamodel_SEED_model (hzauzqy/Exogenous-Nutrients), a genome-scale metabolic model of Pseudocoprococcus catus. It holds 5 reactions and 3 genes.
The model file names no subsystems; reactions are grouped by the subsystem or pathway that their identifiers have in BiGG, VMH, KEGG or MetaCyc, so a group may be only a fragment of its pathway.

1. 3 oxo glutaryl acp methyl ester synthase (rxn47768_c0)
   Malonyl-acyl-carrierprotein- + Malonyl-acp-methyl-ester <-> CO2 + ACP + 3-Ketoglutaryl-ACP-methyl-ester  (cytosol_0)
   Genes: COBRAProtein265 [Coprococcus_catus_GD7.fna_assembly.RAST.CDS.2473]

2. 3-oxo-glutaryl-[acp] methyl ester reductase (rxn21857_c0), EC 1.1.1.100
   H+ + NADPH + 3-Ketoglutaryl-ACP-methyl-ester <-> NADP + 3-Hydroxyglutaryl-ACP-methyl-ester  (cytosol_0)
   Genes: COBRAProtein348 [Coprococcus_catus_GD7.fna_assembly.RAST.CDS.2474]

3. RXN-11477 (rxn21858_c0), EC 4.2.1.59
   3-Hydroxyglutaryl-ACP-methyl-ester -> H2O + Enoylglutaryl-ACP-methyl-esters  (cytosol_0)
   Genes: COBRAProtein224 [Coprococcus_catus_GD7.fna_assembly.RAST.CDS.2471]

4. 3-oxo-pimeloyl-[acp] methyl ester reductase (rxn21861_c0), EC 1.1.1.100
   H+ + NADPH + 3-Ketopimeloyl-ACP-methyl-esters <-> NADP + 3-hydroxypimeloyl-ACP-methyl-esters  (cytosol_0)
   Genes: COBRAProtein348 [Coprococcus_catus_GD7.fna_assembly.RAST.CDS.2474]

5. RXN-11481 (rxn21862_c0), EC 4.2.1.59
   3-hydroxypimeloyl-ACP-methyl-esters -> H2O + Enoylpimeloyl-ACP-methyl-esters  (cytosol_0)
   Genes: COBRAProtein224 [Coprococcus_catus_GD7.fna_assembly.RAST.CDS.2471]